terpenoid backbone biosynthesis in an organism or community that the file does not name
Subsystem of Model Exported from COBRA Toolbox (emilpaulitz/PCM), a genome-scale metabolic model of an organism or community that the file does not name. It holds 46 reactions and 17 genes.

- Adenosine 5-triphosphate + 4-Cytidine_5-diphospho-2-C-methyl-D-erythritol + 0.487235 prot_G00604 → Adenosine 5-diphosphate + H+, proton + 2-Phospho-4-cytidine_5-diphospho-2-C-methyl-D-erythritol in the chloroplast. CDP-ME_kinase (EC 2.7.1.148), encoded by ATYo_0_2G25980.
- NADPH + H+, proton + 1-Deoxy-D-xylulose_5-phosphate + 2.7279 prot_G01222 → NADP+ + 2-C-Methyl-D-erythritol_4-phosphate in the chloroplast. 1-deoxy-D-xylulose-5-phosphate_isomeroreductase (reversible) (EC 1.1.1.267), encoded by ATYo_0_5G61350.
- NADP+ + 2-C-Methyl-D-erythritol_4-phosphate + 2.7279 prot_G01222 → NADPH + H+, proton + 1-Deoxy-D-xylulose_5-phosphate in the chloroplast. 1-deoxy-D-xylulose-5-phosphate_isomeroreductase (EC 1.1.1.267), encoded by ATYo_0_5G61350.
- Pyruvate + H+, proton + Glyceraldehyde 3-phosphate + 33.4733 prot_G01192 → 1-Deoxy-D-xylulose_5-phosphate + CO2, carbon dioxide in the chloroplast. 1-deoxy-D-xylulose-5-phosphate_synthase (EC 2.2.1.7), encoded by ATYo_0_4G22990.
- H+, proton + 2 Reduced ferredoxin + 2-C-Methyl-D-erythritol 2 4-cyclodiphosphate + 0.447846 prot_standard → H2O, water + 2 Oxidized ferredoxin + [PR0101] 1-Hydroxy-2-methyl-2-butenyl_4-diphosphate in the chloroplast. (E)-4-hydroxy-3-methylbut-2-enyl-diphosphate synthase (EC 1.17.7.1), no gene assigned.
- 2 H+, proton + 2 Reduced ferredoxin + [PR0101] 1-Hydroxy-2-methyl-2-butenyl_4-diphosphate + 3.32973 prot_G01167 → H2O, water + [PR0101] Isopentenyl_diphosphate + 2 Oxidized ferredoxin in the chloroplast. isopentenyl-diphosphate:ferredoxin oxidoreductase (EC 1.17.7.4), encoded by ATYo_0_4G41850.
- [PR0101] Isopentenyl_diphosphate + Dimethylallyl_diphosphate + 0.447846 prot_standard → Diphosphate, Pyrophosphate + Geranyl_diphosphate in the chloroplast. dimethylallyltranstransferase_d0 (EC 2.5.1.1), no gene assigned.
- Diphosphate, Pyrophosphate + Geranylgeranyl_diphosphate + 7.75934 prot_G00582 → [PR0101] Isopentenyl_diphosphate + [PR010301] trans_trans-Farnesyl_diphosphate in the chloroplast. geranylgeranyl_pyrophosphate_synthetase_d0 (reversible) (EC 2.5.1.29), encoded by ATYo_0_2G18440.
- [PR0101] Isopentenyl_diphosphate + Geranyl_diphosphate + 17.1978 prot_G00868 → Diphosphate, Pyrophosphate + [PR010301] trans_trans-Farnesyl_diphosphate in the chloroplast. (2E,6E)-farnesyl diphosphate synthase (EC 2.5.1.10), encoded by ATYo_0_3G23570.
- Diphosphate, Pyrophosphate + Geranylgeranyl_diphosphate + 7.66086 prot_G00868 → [PR0101] Isopentenyl_diphosphate + [PR010301] trans_trans-Farnesyl_diphosphate in the chloroplast. geranylgeranyl_pyrophosphate_synthetase_d0 (reversible) (EC 2.5.1.29), encoded by ATYo_0_3G23570.
- [PR0101] Isopentenyl_diphosphate + Geranyl_diphosphate + 18.3203 prot_G00947 → Diphosphate, Pyrophosphate + [PR010301] trans_trans-Farnesyl_diphosphate in the chloroplast. (2E,6E)-farnesyl diphosphate synthase (EC 2.5.1.10), encoded by ATYo_0_3G23610.
- Diphosphate, Pyrophosphate + Geranylgeranyl_diphosphate + 8.16086 prot_G00947 → [PR0101] Isopentenyl_diphosphate + [PR010301] trans_trans-Farnesyl_diphosphate in the chloroplast. geranylgeranyl_pyrophosphate_synthetase_d0 (reversible) (EC 2.5.1.29), encoded by ATYo_0_3G23610.
- [PR0101] Isopentenyl_diphosphate + Geranyl_diphosphate + 18.4019 prot_G00782 → Diphosphate, Pyrophosphate + [PR010301] trans_trans-Farnesyl_diphosphate in the chloroplast. (2E,6E)-farnesyl diphosphate synthase (EC 2.5.1.10), encoded by ATYo_0_3G38990.
- Diphosphate, Pyrophosphate + Geranylgeranyl_diphosphate + 8.19722 prot_G00782 → [PR0101] Isopentenyl_diphosphate + [PR010301] trans_trans-Farnesyl_diphosphate in the chloroplast. geranylgeranyl_pyrophosphate_synthetase_d0 (reversible) (EC 2.5.1.29), encoded by ATYo_0_3G38990.
- [PR0101] Isopentenyl_diphosphate + Geranyl_diphosphate + 17.4189 prot_G00582 + 16.606 prot_G00978 → Diphosphate, Pyrophosphate + [PR010301] trans_trans-Farnesyl_diphosphate in the chloroplast. (2E,6E)-farnesyl diphosphate synthase (EC 2.5.1.10), encoded by ATYo_0_2G18440 and ATYo_0_4G45840.
- Diphosphate, Pyrophosphate + Geranylgeranyl_diphosphate + 8.43333 prot_G00982 → [PR0101] Isopentenyl_diphosphate + [PR010301] trans_trans-Farnesyl_diphosphate in the chloroplast. geranylgeranyl_pyrophosphate_synthetase_d0 (reversible) (EC 2.5.1.29), encoded by ATYo_0_4G44210.
- [PR0101] Isopentenyl_diphosphate + Geranyl_diphosphate + 16.606 prot_G00978 + 18.932 prot_G00982 → Diphosphate, Pyrophosphate + [PR010301] trans_trans-Farnesyl_diphosphate in the chloroplast. (2E,6E)-farnesyl diphosphate synthase (EC 2.5.1.10), encoded by ATYo_0_4G44210 and ATYo_0_4G45840.
- Diphosphate, Pyrophosphate + Geranylgeranyl_diphosphate + 11.6275 prot_Q76FS5 → [PR0101] Isopentenyl_diphosphate + [PR010301] trans_trans-Farnesyl_diphosphate in the chloroplast. geranylgeranyl_pyrophosphate_synthetase_d0 (reversible) (EC 2.5.1.29), encoded by At1g17050.
- [PR0101] Isopentenyl_diphosphate + [PR010301] trans_trans-Farnesyl_diphosphate + 7.75934 prot_G00582 → Diphosphate, Pyrophosphate + Geranylgeranyl_diphosphate in the chloroplast. geranylgeranyl pyrophosphate synthetase d0 (EC 2.5.1.29), encoded by ATYo_0_2G18440.
- Diphosphate, Pyrophosphate + Geranylgeranyl_diphosphate + 11.2293 prot_Q8S948 → [PR0101] Isopentenyl_diphosphate + [PR010301] trans_trans-Farnesyl_diphosphate in the chloroplast. geranylgeranyl_pyrophosphate_synthetase_d0 (reversible) (EC 2.5.1.29), encoded by At1g78510.
- [PR0101] Isopentenyl_diphosphate + [PR010301] trans_trans-Farnesyl_diphosphate + 7.66086 prot_G00868 → Diphosphate, Pyrophosphate + Geranylgeranyl_diphosphate in the chloroplast. geranylgeranyl pyrophosphate synthetase d0 (EC 2.5.1.29), encoded by ATYo_0_3G23570.
- Diphosphate, Pyrophosphate + Geranylgeranyl_diphosphate + 7.75934 prot_G00582 + 7.39722 prot_G00978 → [PR0101] Isopentenyl_diphosphate + [PR010301] trans_trans-Farnesyl_diphosphate in the chloroplast. geranylgeranyl_pyrophosphate_synthetase_d0 (reversible) (EC 2.5.1.29), encoded by ATYo_0_2G18440 and ATYo_0_4G45840.
- [PR0101] Isopentenyl_diphosphate + [PR010301] trans_trans-Farnesyl_diphosphate + 8.16086 prot_G00947 → Diphosphate, Pyrophosphate + Geranylgeranyl_diphosphate in the chloroplast. geranylgeranyl pyrophosphate synthetase d0 (EC 2.5.1.29), encoded by ATYo_0_3G23610.
- Diphosphate, Pyrophosphate + Geranylgeranyl_diphosphate + 7.39722 prot_G00978 + 8.43333 prot_G00982 → [PR0101] Isopentenyl_diphosphate + [PR010301] trans_trans-Farnesyl_diphosphate in the chloroplast. geranylgeranyl_pyrophosphate_synthetase_d0 (reversible) (EC 2.5.1.29), encoded by ATYo_0_4G44210 and ATYo_0_4G45840.
- [PR0101] Isopentenyl_diphosphate + [PR010301] trans_trans-Farnesyl_diphosphate + 8.19722 prot_G00782 → Diphosphate, Pyrophosphate + Geranylgeranyl_diphosphate in the chloroplast. geranylgeranyl pyrophosphate synthetase d0 (EC 2.5.1.29), encoded by ATYo_0_3G38990.
- Diphosphate, Pyrophosphate + 4-Cytidine_5-diphospho-2-C-methyl-D-erythritol + 0.310545 prot_G00547 → H+, proton + 2-C-Methyl-D-erythritol_4-phosphate + Cytidine triphosphate in the chloroplast. 2-C-methyl-D-erythritol_4-phosphate_cytidylyltransferase (reversible) (EC 2.7.7.60), encoded by ATYo_0_2G11310.
- H+, proton + 2-C-Methyl-D-erythritol_4-phosphate + Cytidine triphosphate + 0.310545 prot_G00547 → Diphosphate, Pyrophosphate + 4-Cytidine_5-diphospho-2-C-methyl-D-erythritol in the chloroplast. 2-C-methyl-D-erythritol 4-phosphate cytidylyltransferase (EC 2.7.7.60), encoded by ATYo_0_2G11310.
- 3 NADPH + 3 H+, proton + Geranylgeranyl_diphosphate + 0.28796 prot_G00135 → 3 NADP+ + [PR010401] Phytyl_diphosphate in the chloroplast. geranylgeranyl reductase (EC 1.3.1.83), encoded by ATYo_0_1G66890.
- 3 H+, proton + [PR0101] Isopentenyl_diphosphate + Geranylgeranyl_diphosphate + 0.447846 prot_standard → Diphosphate, Pyrophosphate + all-trans-Pentaprenyl diphosphate in the chloroplast. geranylgeranyl-diphosphate:isopentenyl-diphosphate transtransferase (EC 2.5.1.81), no gene assigned. Imported from aragem model, gpr from Uniprot
- 2 H+, proton + 2 Reduced ferredoxin + [PR0101] 1-Hydroxy-2-methyl-2-butenyl_4-diphosphate + 3.32973 prot_G01167 → H2O, water + 2 Oxidized ferredoxin + Dimethylallyl_diphosphate in the chloroplast. dimethylallyl diphosphate:ferredoxin oxidoreductase (EC 1.17.7.4), encoded by ATYo_0_4G41850.
- Dimethylallyl_diphosphate + 0.000255203 prot_G00767 → [PR0101] Isopentenyl_diphosphate in the chloroplast. isopentenyl-diphosphate Delta3-Delta2-isomerase (reversible) (EC 5.3.3.2), encoded by ATYo_0_3G11860.
- [PR0101] Isopentenyl_diphosphate + [PR010301] trans_trans-Farnesyl_diphosphate + 8.43333 prot_G00982 → Diphosphate, Pyrophosphate + Geranylgeranyl_diphosphate in the chloroplast. geranylgeranyl pyrophosphate synthetase d0 (EC 2.5.1.29), encoded by ATYo_0_4G44210.
- 3 H+, proton + 2 [PR0101] Isopentenyl_diphosphate + Geranylgeranyl_diphosphate + 0.447846 prot_standard → 2 Diphosphate, Pyrophosphate + all-trans-Hexaprenyl diphosphate in the chloroplast. geranylgeranyl-diphosphate:isopentenyl-diphosphate transferase (adding 2 isopentenyl units) (EC 2.5.1.82), no gene assigned. Evidence and GPR from Uniprot or BRENDA
- [PR0101] Isopentenyl_diphosphate + [PR010301] trans_trans-Farnesyl_diphosphate + 11.6275 prot_Q76FS5 → Diphosphate, Pyrophosphate + Geranylgeranyl_diphosphate in the chloroplast. geranylgeranyl pyrophosphate synthetase d0 (EC 2.5.1.29), encoded by At1g17050.
- [PR0101] Isopentenyl_diphosphate + [PR010301] trans_trans-Farnesyl_diphosphate + 11.2293 prot_Q8S948 → Diphosphate, Pyrophosphate + Geranylgeranyl_diphosphate in the chloroplast. geranylgeranyl pyrophosphate synthetase d0 (EC 2.5.1.29), encoded by At1g78510.
- [PR0101] Isopentenyl_diphosphate + [PR010301] trans_trans-Farnesyl_diphosphate + 7.75934 prot_G00582 + 7.39722 prot_G00978 → Diphosphate, Pyrophosphate + Geranylgeranyl_diphosphate in the chloroplast. geranylgeranyl pyrophosphate synthetase d0 (EC 2.5.1.29), encoded by ATYo_0_2G18440 and ATYo_0_4G45840.
- [PR0101] Isopentenyl_diphosphate + [PR010301] trans_trans-Farnesyl_diphosphate + 7.39722 prot_G00978 + 8.43333 prot_G00982 → Diphosphate, Pyrophosphate + Geranylgeranyl_diphosphate in the chloroplast. geranylgeranyl pyrophosphate synthetase d0 (EC 2.5.1.29), encoded by ATYo_0_4G44210 and ATYo_0_4G45840.
- [PR0101] Isopentenyl_diphosphate + 0.000255203 prot_G00767 → Dimethylallyl_diphosphate in the chloroplast. isopentenyl-diphosphate Delta3-Delta2-isomerase (EC 5.3.3.2), encoded by ATYo_0_3G11860.
- Dimethylallyl_diphosphate + 0.000257832 prot_G01399 → [PR0101] Isopentenyl_diphosphate in the chloroplast. isopentenyl-diphosphate Delta3-Delta2-isomerase (reversible) (EC 5.3.3.2), encoded by ATYo_0_5G24090.
- [PR0101] Isopentenyl_diphosphate + 0.000257832 prot_G01399 → Dimethylallyl_diphosphate in the chloroplast. isopentenyl-diphosphate Delta3-Delta2-isomerase (EC 5.3.3.2), encoded by ATYo_0_5G24090.
- Dimethylallyl_diphosphate + 0.447846 prot_standard → Diphosphate, Pyrophosphate + Isoprene in the chloroplast. dimethylallyl-diphosphate diphosphate-lyase (isoprene-forming) (EC 4.2.3.27), no gene assigned. Evidence and GPR from Uniprot or BRENDA
- 3 H+, proton + 3 [PR0101] Isopentenyl_diphosphate + [PR010301] trans_trans-Farnesyl_diphosphate + 0.447846 prot_standard → 3 Diphosphate, Pyrophosphate + all-trans-Hexaprenyl diphosphate in the chloroplast. (2E,6E)-farnesyl-diphosphate:isopentenyl-diphosphate farnesyltranstransferase (adding 3 isopentenyl units) (EC 2.5.1.83), no gene assigned. Evidence and GPR from Uniprot or BRENDA
- 3 H+, proton + 4 [PR0101] Isopentenyl_diphosphate + [PR010301] trans_trans-Farnesyl_diphosphate + 0.447846 prot_standard → 4 Diphosphate, Pyrophosphate + all-trans-Heptaprenyl diphosphate in the chloroplast. (2E,6E)-farnesyl-diphosphate:isopentenyl-diphosphate farnesyltranstransferase (adding 4 isopentenyl units) (EC 2.5.1.30), no gene assigned. Evidence and GPR from Uniprot or BRENDA
- 3 H+, proton + 5 [PR0101] Isopentenyl_diphosphate + [PR010301] trans_trans-Farnesyl_diphosphate + 0.447846 prot_standard → 5 Diphosphate, Pyrophosphate + all-trans-Octaprenyl diphosphate in the chloroplast. (2E,6E)-farnesyl-diphosphate:isopentenyl-diphosphate farnesyltranstransferase (adding 5 isopentenyl units) (EC 2.5.1.90), no gene assigned. Evidence and GPR from Uniprot or BRENDA
- 3 H+, proton + 7 [PR0101] Isopentenyl_diphosphate + Geranyl_diphosphate + 0.447846 prot_standard → 7 Diphosphate, Pyrophosphate + all-trans-Nonaprenyl diphosphate in the chloroplast. geranyl-diphosphate:isopentenyl-diphosphate transtransferase (adding 7 isopentenyl units) (EC 2.5.1.84), no gene assigned. Imported from aragem model, gpr from Uniprot
- 2-Phospho-4-cytidine_5-diphospho-2-C-methyl-D-erythritol + 2.29444 prot_G00131 → 2-C-Methyl-D-erythritol 2 4-cyclodiphosphate + Cytidine 5-monophosphate in the chloroplast. 2-Phospho-4-(cytidine 5'-diphospho)-2-C-methyl-D-erythritol CMP-lyase (cyclizing) (EC 4.6.1.12), encoded by ATYo_0_1G56950.